One subsystem of SRR9205940.asm1 (Gibbons-Lab/2021_microbiome_course_data), a genome-scale metabolic model of an organism or community that the file does not name: 14 reactions and 11 genes.
The model file names no subsystems; reactions are grouped by the subsystem or pathway that their identifiers have in BiGG, VMH, KEGG or MetaCyc, so a group may be only a fragment of its pathway.

1. Agmatine deaminase, EC 3.5.3.12
   Agmatine + H2O → N-Carbamoylputrescine + Ammonium  (cytosol)
   Genes: k141_70_21

2. N-carbamoylputrescine amidohydrolase
   N-Carbamoylputrescine + 2 H2O + H+ → Bicarbonate + Ammonium + Putrescine  (cytosol)
   Genes: k141_70_22

3. Allantoinase, EC 3.5.2.5
   Allantoin + H2O → Allantoate + H+  (cytosol)
   Genes: k141_76_45 or k141_83_106

4. Glycine cleavage system, cytosol, EC 1.4.4.2, 1.8.1.4, 2.1.2.10
   CO2 + 5,10-Methylenetetrahydrofolate + Nicotinamide adenine dinucleotide - reduced + Ammonium → Glycine + Nicotinamide adenine dinucleotide + 5,6,7,8-Tetrahydrofolate  (cytosol)
   Genes: k141_72_12

5. NADH:flavorubredoxin oxidoreductase, EC 1.7.1.14
   H+ + Nicotinamide adenine dinucleotide - reduced + 2 Nitric oxide → H2O + Nitrous oxide + Nicotinamide adenine dinucleotide  (cytosol)
   Genes: k141_30_9 and k141_75_166

6. Nitrous oxide reductase (nadh), EC 1.7.99.6
   H+ + Nitrous oxide + Nicotinamide adenine dinucleotide - reduced → H2O + Nitrogen + Nicotinamide adenine dinucleotide  (cytosol)
   Genes: k141_52_55

7. Nitrite Reductase (NADPH), EC 1.7.1.4
   5 H+ + 3 Nicotinamide adenine dinucleotide phosphate - reduced + Nitrite → 2 H2O + 3 Nicotinamide adenine dinucleotide phosphate + Ammonium  (cytosol)
   Genes: k141_30_9

8. Nitrite Reductase (Ubiquinole-8, periplasm)
   2 H+ [periplasm] + Nitrite [periplasm] + 3 Ubiquinol-8 [cytosol] → 2 H2O [periplasm] + Ammonium [periplasm] + 3 Ubiquinone-8 [cytosol]
   Genes: k141_72_9

9. Nitrite Reductase (Menaquinole-8, periplasm)
   2 H+ [periplasm] + 3 Menaquinol 8 [cytosol] + Nitrite [periplasm] → 2 H2O [periplasm] + 3 Menaquinone 8 [cytosol] + Ammonium [periplasm]
   Genes: k141_72_9

10. Nitrite reductase (NADH)
   4 H+ + 3 Nicotinamide adenine dinucleotide - reduced + Nitrite → H2O + 3 Nicotinamide adenine dinucleotide + Ammonium hydroxide  (cytosol)
   Genes: k141_30_9

11. Nitrite reductase (NADPH), EC 1.7.1.4
   4 H+ + 3 Nicotinamide adenine dinucleotide phosphate - reduced + Nitrite → H2O + 3 Nicotinamide adenine dinucleotide phosphate + Ammonium hydroxide  (cytosol)
   Genes: k141_30_9

12. Ureidoglycolate hydrolase, EC 3.5.1.116, 3.5.3.19
   H2O + 2 H+ + (-)-Ureidoglycolate → CO2 + Glyoxylate + 2 Ammonium  (cytosol)

13. Glutamate dehydrogenase (NAD), EC 1.4.1.2, 1.4.1.3, 1.4.1.4
   L-Glutamate + H2O + Nicotinamide adenine dinucleotide ⇌ 2-Oxoglutarate + 2 H+ + Nicotinamide adenine dinucleotide - reduced + Ammonia  (cytosol)
   Genes: k141_56_23

14. L-glutamate ferredoxin oxidoreductase, EC 1.4.7.1
   2-Oxoglutarate + 2 Reduced ferredoxin + L-Glutamine + 2 H+ → 2 Oxidized ferredoxin + 2 L-Glutamate  (cytosol)
   Genes: k141_89_26

Genes: k141_70_21, k141_76_45, k141_83_106, k141_70_22, k141_56_23, k141_89_26, k141_72_12, k141_52_55, k141_30_9, k141_75_166, k141_72_9

Subsystem: Nitrogen metabolism